161899.3 (emmamglass/ProbioticsAndWomensHealth): Terpenoid backbone biosynthesis
Organism: Corynebacterium singulare
13 reactions and 11 genes.
The model file names no subsystems; reactions are grouped by the subsystem or pathway that their identifiers have in BiGG, VMH, KEGG or MetaCyc, so a group may be only a fragment of its pathway.
Identifiers like csx:CSING_04765 are KEGG genes, often of other species, which seem to stand in for this genome's matching genes.

- 4--cytidine5-diphospho-2-C-methyl-D-erythritol + ATP ⇌ 2-phospho-4--cytidine5-diphospho-2-C-methyl-D-erythritol + ADP + H+ in the cytosol. Cdp-Me Kinase (EC 2.7.1.148), encoded by csx:CSING_04765.
- 2-C-methyl-D-erythritol2-4-cyclodiphosphate + CMP → 2-phospho-4--cytidine5-diphospho-2-C-methyl-D-erythritol in the cytosol. 2-C-methyl-D-erythritol 2,4-cyclodiphosphate synthase (EC 4.6.1.12), encoded by csx:CSING_11460.
- 2-C-methyl-D-erythritol4-phosphate + NADP ⇌ 1-deoxy-D-xylulose5-phosphate + NADPH + H+ in the cytosol. 1-Deoxy-D-xylulose-5-phosphate isomeroreductase (EC 1.1.1.267), encoded by csx:CSING_08450.
- 2 H+ + 2-C-methyl-D-erythritol2-4-cyclodiphosphate + 2 Reducedferredoxin ⇌ H2O + 1-Hydroxy-2-methyl-2-butenyl 4-diphosphate + 2 Oxidizedferredoxin in the cytosol. (E)-4-hydroxy-3-methylbut-2-en-1-yl-diphosphate:oxidized ferredoxin (EC 1.17.7.1), encoded by csx:CSING_08440.
- NADH + 1-Hydroxy-2-methyl-2-butenyl 4-diphosphate + H+ → NAD + DMAPP + H2O in the cytosol. (E)-4-hydroxy-3-methylbut-2-en-1-yl diphosphate reductase (EC 1.17.1.2), encoded by mtho:MOTHE_c13140 or csx:CSING_05195.
- Isopentenyldiphosphate ⇌ DMAPP in the cytosol. Isopentenylpyrophosphate Isomerase (EC 5.3.3.2), encoded by csx:CSING_10085.
- Isopentenyldiphosphate + DMAPP → PPi + H+ + Geranyldiphosphate in the cytosol. (2E,6E)-farnesyl diphosphate synthetase (EC 2.5.1.1), encoded by csx:CSING_09145.
- Geranyldiphosphate + Isopentenyldiphosphate → PPi + H+ + Farnesyldiphosphate in the cytosol. (2E,6E)-farnesyl diphosphate synthase (EC 2.5.1.10), encoded by csx:CSING_09145.
- 4 Isopentenyldiphosphate + Farnesyldiphosphate → all-trans-Heptaprenyl diphosphate + 4 PPi + 4 H+ in the cytosol. Heppp Synthase (EC 2.5.1.30), encoded by csx:CSING_01955.
- Isopentenyldiphosphate + Farnesyldiphosphate → PPi + H+ + Geranylgeranyl diphosphate in the cytosol. Trans,Trans-Farnesyl-Diphosphate:Isopentenyl-Diphosphate Farnesyltranstransferase (EC 2.5.1.29), encoded by csx:CSING_09145.
- Isopentenyldiphosphate + Geranyldiphosphate → (2Z,6E)-Farnesyl diphosphate + PPi + H+ in the cytosol. Z-farnesyl diphosphate synthase (EC 2.5.1.68), encoded by csx:CSING_05100.
- NADPH + H+ + 1-Hydroxy-2-methyl-2-butenyl 4-diphosphate → Isopentenyldiphosphate + H2O + NADP in the cytosol. (E)-4-hydroxy-3-methylbut-2-en-1-yl diphosphate reductase (EC 1.17.1.2), encoded by mtho:MOTHE_c13140 or csx:CSING_05195.
- trans,trans,cis-Geranylgeranyl diphosphate + 7 Isopentenyldiphosphate → 7 PPi + 7 H+ + Bactoprenyl diphosphate in the cytosol. Di-Trans,Poly-Cis-Decaprenyl-Diphosphate:Isopentenyl-Diphosphate (EC 2.5.1.31), encoded by csx:CSING_09995.

Genes: mtho:MOTHE_c13140, csx:CSING_05195, csx:CSING_04765, csx:CSING_11460, csx:CSING_08450, csx:CSING_08440, csx:CSING_01955, csx:CSING_09995, csx:CSING_10085, csx:CSING_09145, csx:CSING_05100